# Biosynthesis of secondary metabolites - Methyloversatilis sp. RAC08 (part 3 of 3)
KEGG pathway metr01110
Organism: Methyloversatilis sp. RAC08 (Prokaryotes > Bacteria > Betaproteobacteria > Methyloversatilis)
Genes are placed on KEGG's reference pathway by orthology. The organism may not use every step.

## Further reactions
* Phosphatidylserine <=> Phosphatidylethanolamine. Phosphatidylserine <=> Phosphatidylethanolamine + CO2 (R02055, EC 4.1.1.65). Catalysed by phosphatidylserine decarboxylase: psd (BSY238_3555), psd (BSY238_854).
* Phosphatidate <=> CDP-diacylglycerol. CTP + Phosphatidate <=> Diphosphate + CDP-diacylglycerol (R01799, EC 2.7.7.41). Catalysed by phosphatidate cytidylyltransferase: BSY238_175.
* Phosphatidate <=> 1-Acyl-sn-glycerol 3-phosphate. Phosphatidate + CoA <=> 1-Acyl-sn-glycerol 3-phosphate + Acyl-CoA (R02241, EC 2.3.1.51). Catalysed by 1-acyl-sn-glycerol-3-phosphate acyltransferase: BSY238_1723, BSY238_2262.
* 1,2-Diacyl-sn-glycerol <=> Phosphatidate. ATP + 1,2-Diacyl-sn-glycerol <=> ADP + Phosphatidate (R02240, EC 2.7.1.107). Catalysed by diacylglycerol kinase (ATP): BSY238_2231.
* Phosphatidylcholine <=> (9Z,12Z,15Z)-Octadecatrienoic acid. Phosphatidylcholine + H2O <=> 1-Acyl-sn-glycero-3-phosphocholine + (9Z,12Z,15Z)-Octadecatrienoic acid (R07859, EC 3.1.1.4). Catalysed by phospholipase A1/A2: BSY238_3514.
* Phosphatidylcholine <=> (9Z,12Z,15Z)-Octadecatrienoic acid. Phosphatidylcholine + H2O <=> 2-Acyl-sn-glycero-3-phosphocholine + (9Z,12Z,15Z)-Octadecatrienoic acid (R07860, EC 3.1.1.32). Catalysed by phospholipase A1/A2: BSY238_3514.
* Phosphatidylethanolamine <=> Phosphatidyl-N-methylethanolamine. S-Adenosyl-L-methionine + Phosphatidylethanolamine <=> S-Adenosyl-L-homocysteine + Phosphatidyl-N-methylethanolamine (R02056, EC 2.1.1.17). Catalysed by phosphatidylethanolamine/phosphatidyl-N-methylethanolamine N-methyltransferase: BSY238_2663.
* Phosphatidyl-N-methylethanolamine <=> Phosphatidyl-N-dimethylethanolamine. S-Adenosyl-L-methionine + Phosphatidyl-N-methylethanolamine <=> S-Adenosyl-L-homocysteine + Phosphatidyl-N-dimethylethanolamine (R03424, EC 2.1.1.71). Catalysed by phosphatidylethanolamine/phosphatidyl-N-methylethanolamine N-methyltransferase: BSY238_2663.
* Phosphatidyl-N-dimethylethanolamine <=> Phosphatidylcholine. S-Adenosyl-L-methionine + Phosphatidyl-N-dimethylethanolamine <=> S-Adenosyl-L-homocysteine + Phosphatidylcholine (R01320, EC 2.1.1.71). Catalysed by phosphatidylethanolamine/phosphatidyl-N-methylethanolamine N-methyltransferase: BSY238_2663.
* ADP <=> ATP. ATP + NDP <=> ADP + Nucleoside triphosphate (R00331, EC 2.7.4.6). Catalysed by nucleoside-diphosphate kinase: BSY238_46.
* L-Glutamate 5-semialdehyde <=> L-Glutamyl 5-phosphate. L-Glutamate 5-semialdehyde + Orthophosphate + NADP+ <=> L-Glutamyl 5-phosphate + NADPH + H+ (R03313, EC 1.2.1.41). Catalysed by glutamate-5-semialdehyde dehydrogenase: proA (BSY238_2292).
* N-Acetyl-L-glutamate 5-semialdehyde <=> N-Acetyl-L-glutamate 5-phosphate. N-Acetyl-L-glutamate 5-semialdehyde + Orthophosphate + NADP+ <=> N-Acetyl-L-glutamate 5-phosphate + NADPH + H+ (R03443, EC 1.2.1.38). Catalysed by N-acetyl-gamma-glutamyl-phosphate reductase: argC (BSY238_1435).
* S-Adenosylmethioninamine + Putrescine <=> Spermidine. S-Adenosylmethioninamine + Putrescine <=> 5'-Methylthioadenosine + Spermidine (R01920, EC 2.5.1.16). Catalysed by spermidine synthase: BSY238_2332, BSY238_3594.
* sn-Glycerol 3-phosphate <=> Glycerone phosphate. sn-Glycerol 3-phosphate + NAD+ <=> Glycerone phosphate + NADH + H+ (R00842, EC 1.1.1.94). Catalysed by glycerol-3-phosphate dehydrogenase (NAD(P)+): BSY238_1476.
* sn-Glycerol 3-phosphate <=> Glycerone phosphate. sn-Glycerol 3-phosphate + NADP+ <=> Glycerone phosphate + NADPH + H+ (R00844, EC 1.1.1.94). Catalysed by glycerol-3-phosphate dehydrogenase (NAD(P)+): BSY238_1476.
* sn-Glycerol 3-phosphate <=> Glycerone phosphate. sn-Glycerol 3-phosphate + FAD <=> Glycerone phosphate + FADH2 (R00848, EC 1.1.5.3). Catalysed by glycerol-3-phosphate dehydrogenase: BSY238_1741.
* sn-Glycerol 3-phosphate <=> 1-Acyl-sn-glycerol 3-phosphate. Acyl phosphate + sn-Glycerol 3-phosphate <=> 1-Acyl-sn-glycerol 3-phosphate + Orthophosphate (R12241, EC 2.3.1.275). Catalysed by acyl phosphate:glycerol-3-phosphate acyltransferase: plsY (BSY238_2284).
* D-Ribulose 5-phosphate <=> D-Xylulose 5-phosphate (R01529, EC 5.1.3.1). Catalysed by ribulose-phosphate 3-epimerase: rpe (BSY238_2665).
* 2-Polyprenyl-6-methoxyphenol <=> 2-Polyprenyl-6-methoxy-1,4-benzoquinone. 2-Polyprenyl-6-methoxyphenol + Oxygen <=> 2-Polyprenyl-6-methoxy-1,4-benzoquinone + H2O (R08773, EC 1.14.13.-). Catalysed by 2-octaprenyl-6-methoxyphenol hydroxylase: BSY238_2775.
* 2-Polyprenyl-6-methoxy-1,4-benzoquinone <=> 2-Polyprenyl-3-methyl-6-methoxy-1,4-benzoquinone. 2-Polyprenyl-6-methoxy-1,4-benzoquinone + S-Adenosyl-L-methionine <=> 2-Polyprenyl-3-methyl-6-methoxy-1,4-benzoquinone + S-Adenosyl-L-homocysteine (R08774). Catalysed by demethylmenaquinone methyltransferase / 2-methoxy-6-polyprenyl-1,4-benzoquinol methylase: BSY238_1739.
* 2-Polyprenyl-3-methyl-6-methoxy-1,4-benzoquinone <=> 2-Polyprenyl-3-methyl-5-hydroxy-6-methoxy-1,4-benzoquinone. 2-Polyprenyl-3-methyl-6-methoxy-1,4-benzoquinone + Reduced acceptor + Oxygen <=> 2-Polyprenyl-3-methyl-5-hydroxy-6-methoxy-1,4-benzoquinone + Acceptor + H2O (R08775, EC 1.14.13.-). Catalysed by 3-demethoxyubiquinol 3-hydroxylase: BSY238_1439, BSY238_2099.
* D-Fructose 6-phosphate <=> D-Fructose 1,6-bisphosphate. ATP + D-Fructose 6-phosphate <=> ADP + D-Fructose 1,6-bisphosphate (R00756, EC 2.7.1.11). Catalysed by ATP-dependent phosphofructokinase / diphosphate-dependent phosphofructokinase: BSY238_3348.
* D-Fructose 1,6-bisphosphate <=> Glycerone phosphate + D-Glyceraldehyde 3-phosphate (R01068, EC 4.1.2.13). Catalysed by fructose-bisphosphate aldolase, class II: fba (BSY238_1265).
* D-Glyceraldehyde 3-phosphate <=> Glycerone phosphate (R01015, EC 5.3.1.1). Catalysed by triosephosphate isomerase (TIM): tpiA (BSY238_3192).
* D-Glyceraldehyde 3-phosphate <=> 3-Phospho-D-glyceroyl phosphate. D-Glyceraldehyde 3-phosphate + Orthophosphate + NAD+ <=> 3-Phospho-D-glyceroyl phosphate + NADH + H+ (R01061, EC 1.2.1.12). Catalysed by glyceraldehyde 3-phosphate dehydrogenase (phosphorylating): gap (BSY238_1262), BSY238_1878.
* D-Glyceraldehyde 3-phosphate + D-Fructose 6-phosphate <=> D-Erythrose 4-phosphate + D-Xylulose 5-phosphate. D-Fructose 6-phosphate + D-Glyceraldehyde 3-phosphate <=> D-Erythrose 4-phosphate + D-Xylulose 5-phosphate (R01067, EC 2.2.1.1). Catalysed by transketolase: tkt (BSY238_1261).
* D-Glyceraldehyde 3-phosphate + Sedoheptulose 7-phosphate <=> D-Xylulose 5-phosphate + D-Ribose 5-phosphate. Sedoheptulose 7-phosphate + D-Glyceraldehyde 3-phosphate <=> D-Ribose 5-phosphate + D-Xylulose 5-phosphate (R01641, EC 2.2.1.1). Catalysed by transketolase: tkt.
* D-Ribose 5-phosphate <=> 5-Phospho-alpha-D-ribose 1-diphosphate. ATP + D-Ribose 5-phosphate <=> AMP + 5-Phospho-alpha-D-ribose 1-diphosphate (R01049, EC 2.7.6.1). Catalysed by ribose-phosphate pyrophosphokinase: prs (BSY238_2721).
* D-Ribose 5-phosphate <=> D-Ribulose 5-phosphate (R01056, EC 5.3.1.6). Catalysed by ribose 5-phosphate isomerase A: rpiA (BSY238_2491).
* D-Glyceraldehyde 3-phosphate + Sedoheptulose 7-phosphate <=> D-Erythrose 4-phosphate + D-Fructose 6-phosphate. Sedoheptulose 7-phosphate + D-Glyceraldehyde 3-phosphate <=> D-Erythrose 4-phosphate + D-Fructose 6-phosphate (R08575, EC 2.2.1.2). Catalysed by transaldolase: BSY238_386.
* D-Fructose 6-phosphate <=> D-Fructose 1,6-bisphosphate. D-Fructose 1,6-bisphosphate + H2O <=> D-Fructose 6-phosphate + Orthophosphate (R00762, EC 3.1.3.11). Catalysed by fructose-1,6-bisphosphatase I / sedoheptulose-1,7-bisphosphatase: BSY238_1259, BSY238_1876; fructose-1,6-bisphosphatase I: BSY238_357.
* D-Fructose 6-phosphate <=> D-Fructose 1,6-bisphosphate. Diphosphate + D-Fructose 6-phosphate <=> Orthophosphate + D-Fructose 1,6-bisphosphate (R00764, EC 2.7.1.90). Catalysed by ATP-dependent phosphofructokinase / diphosphate-dependent phosphofructokinase: BSY238_3348.
* 2-Oxoadipate <=> Glutaryl-CoA. 2-Oxoadipate + CoA + NAD+ <=> Glutaryl-CoA + CO2 + NADH + H+ (R01933, EC 1.2.1.-). Catalysed by dihydrolipoyl dehydrogenase: BSY238_2342, lpdA; 2-oxoglutarate dehydrogenase E2 component (dihydrolipoamide succinyltransferase): sucB.
* Indole <=> L-Tryptophan. L-Serine + Indole <=> L-Tryptophan + H2O (R00674, EC 4.2.1.20). Catalysed by tryptophan synthase alpha chain: trpA; tryptophan synthase beta chain: trpB.
* L-Arginine <=> Agmatine. L-Arginine <=> Agmatine + CO2 (R00566, EC 4.1.1.19). Catalysed by arginine decarboxylase: BSY238_1514.
* Propanoyl-CoA <=> (S)-Methylmalonyl-CoA. ATP + Propanoyl-CoA + HCO3- <=> ADP + Orthophosphate + (S)-Methylmalonyl-CoA (R01859, EC 6.4.1.3). Catalysed by propionyl-CoA carboxylase alpha subunit: BSY238_1980; propionyl-CoA carboxylase beta subunit: BSY238_1978.
* Prephenate <=> 3-(4-Hydroxyphenyl)pyruvate. Prephenate + NAD+ <=> 3-(4-Hydroxyphenyl)pyruvate + CO2 + NADH + H+ (R01728, EC 1.3.1.12). Catalysed by prephenate dehydrogenase: BSY238_3087.
* Isocitrate <=> 2-Oxoglutarate. Isocitrate + NAD+ <=> 2-Oxoglutarate + CO2 + NADH + H+ (R00709, EC 1.1.1.41). Catalysed by isocitrate dehydrogenase (NAD+): BSY238_2941.
* Isocitrate <=> Oxalosuccinate. Isocitrate + NADP+ <=> Oxalosuccinate + NADPH + H+ (R01899, EC 1.1.1.42). Catalysed by isocitrate dehydrogenase: icd (BSY238_511).
* Oxalosuccinate <=> 2-Oxoglutarate. Oxalosuccinate <=> 2-Oxoglutarate + CO2 (R00268, EC 1.1.1.42). Catalysed by isocitrate dehydrogenase: icd.
* (S)-Malate <=> Fumarate. (S)-Malate <=> Fumarate + H2O (R01082, EC 4.2.1.2). Catalysed by fumarate hydratase, class I: BSY238_114; fumarate hydratase, class II: fumC (BSY238_90).
* D-Glucose 1-phosphate <=> alpha-D-Glucose 6-phosphate (R00959, EC 5.4.2.2). Catalysed by phosphomannomutase / phosphoglucomutase: BSY238_3277.
* alpha-D-Glucose 6-phosphate <=> beta-D-Glucose 6-phosphate (R02739, EC 5.1.3.15, 5.3.1.9). Catalysed by glucose-6-phosphate 1-epimerase: BSY238_392; glucose-6-phosphate isomerase: BSY238_506.
* alpha-D-Glucose 6-phosphate <=> beta-D-Fructose 6-phosphate (R02740, EC 5.3.1.9). Catalysed by glucose-6-phosphate isomerase: BSY238_506.
* alpha-D-Glucose 6-phosphate <=> D-Fructose 6-phosphate (R13199, EC 5.3.1.9). Catalysed by glucose-6-phosphate isomerase: BSY238_506.
* D-Glucose 1-phosphate <=> D-Glucose 6-phosphate (R08639, EC 5.4.2.2). Catalysed by phosphomannomutase / phosphoglucomutase: BSY238_3277.
* D-Glucose 6-phosphate <=> D-Fructose 6-phosphate (R00771, EC 5.3.1.9). Catalysed by glucose-6-phosphate isomerase: BSY238_506.
* 1D-myo-Inositol 3-phosphate <=> myo-Inositol. 1D-myo-Inositol 3-phosphate + H2O <=> myo-Inositol + Orthophosphate (R01187, EC 3.1.3.25). Catalysed by myo-inositol-1(or 4)-monophosphatase: BSY238_1257, BSY238_282.
* 1-Hydroxy-1,2-dihydrolycopene <=> 3,4-Dihydroanhydrorhodovibrin. 1-Hydroxy-1,2-dihydrolycopene + S-Adenosyl-L-methionine <=> 3,4-Dihydroanhydrorhodovibrin + S-Adenosyl-L-homocysteine (R07527, EC 2.1.1.210). Catalysed by demethylspheroidene O-methyltransferase: BSY238_2446.
* 3,4-Dihydroanhydrorhodovibrin <=> 3',4'-Dihydrorhodovibrin. 3,4-Dihydroanhydrorhodovibrin + H2O <=> 3',4'-Dihydrorhodovibrin (R07528, EC 4.2.1.131). Catalysed by carotenoid 1,2-hydratase: BSY238_2444.
* 3',4'-Dihydrorhodovibrin <=> 3,4,3',4'-Tetrahydrospirilloxanthin. 3',4'-Dihydrorhodovibrin + S-Adenosyl-L-methionine <=> 3,4,3',4'-Tetrahydrospirilloxanthin + S-Adenosyl-L-homocysteine (R07529, EC 2.1.1.210). Catalysed by demethylspheroidene O-methyltransferase: BSY238_2446.
* L-Homoserine <=> O-Succinyl-L-homoserine. Succinyl-CoA + L-Homoserine <=> CoA + O-Succinyl-L-homoserine (R01777, EC 2.3.1.46). Catalysed by homoserine O-acetyltransferase/O-succinyltransferase: BSY238_1159, metX (BSY238_1771).
* O-Succinyl-L-homoserine <=> Succinate + L-Cystathionine. O-Succinyl-L-homoserine + L-Cysteine <=> L-Cystathionine + Succinate (R03260, EC 2.5.1.48). Catalysed by cystathionine gamma-synthase: BSY238_316.
* Succinate <=> Succinyl-CoA. ATP + Succinate + CoA <=> ADP + Orthophosphate + Succinyl-CoA (R00405, EC 6.2.1.5). Catalysed by succinyl-CoA synthetase alpha subunit: sucD (BSY238_2552); succinyl-CoA synthetase beta subunit: sucC (BSY238_2551).
* Succinate <=> Fumarate. Quinone + Succinate <=> Hydroquinone + Fumarate (R02164, EC 1.3.5.1). Catalysed by succinate dehydrogenase flavoprotein subunit: sdhA (BSY238_307); succinate dehydrogenase iron-sulfur subunit: BSY238_306; succinate dehydrogenase cytochrome b subunit: sdhC (BSY238_309); succinate dehydrogenase membrane anchor subunit: sdhD (BSY238_308).
* L-Threonine <=> 2-Oxobutanoate. L-Threonine <=> 2-Oxobutanoate + Ammonia (R00996, EC 4.3.1.19). Catalysed by threonine dehydratase: ilvA.
* Chlorobactene <=> Hydroxychlorobactene. Chlorobactene + H2O <=> Hydroxychlorobactene (R07543, EC 4.2.1.131). Catalysed by carotenoid 1,2-hydratase: BSY238_2444.
* Fe-coproporphyrin III <=> Coproporphyrin III. Fe-coproporphyrin III + 2 H+ <=> Coproporphyrin III + Fe2+ (R11329, EC 4.99.1.9). Catalysed by protoporphyrin/coproporphyrin ferrochelatase: hemH.
* Aminofructose 6-phosphate <=> Iminoerythrose 4-phosphate. Aminofructose 6-phosphate + D-Ribose 5-phosphate <=> Iminoerythrose 4-phosphate + Sedoheptulose 7-phosphate (R06590, EC 2.2.1.1). Catalysed by transketolase: tkt.
* AMP <=> ADP. ATP + AMP <=> 2 ADP (R00127, EC 2.7.4.3). Catalysed by adenylate kinase: BSY238_3347.
* IMP <=> 1-(5'-Phosphoribosyl)-5-formamido-4-imidazolecarboxamide. IMP + H2O <=> 1-(5'-Phosphoribosyl)-5-formamido-4-imidazolecarboxamide (R01127, EC 3.5.4.10). Catalysed by phosphoribosylaminoimidazolecarboxamide formyltransferase / IMP cyclohydrolase: purH (BSY238_2772).
* IMP <=> Xanthosine 5'-phosphate. IMP + NAD+ + H2O <=> Xanthosine 5'-phosphate + NADH + H+ (R01130, EC 1.1.1.205). Catalysed by IMP dehydrogenase: guaB (BSY238_3214).
* Xanthosine 5'-phosphate <=> Xanthine. Xanthosine 5'-phosphate + Diphosphate <=> Xanthine + 5-Phospho-alpha-D-ribose 1-diphosphate (R02142, EC 2.4.2.8). Catalysed by hypoxanthine phosphoribosyltransferase: BSY238_189.
* Xanthosine 5'-phosphate <=> Xanthosine. Xanthosine 5'-phosphate + H2O <=> Xanthosine + Orthophosphate (R02719, EC 3.1.3.5). Catalysed by 5'/3'-nucleotidase: surE (BSY238_3111); 5'-nucleotidase / UDP-sugar diphosphatase: BSY238_1468.
* Xanthosine <=> Xanthine. Xanthosine + Orthophosphate <=> Xanthine + alpha-D-Ribose 1-phosphate (R02297, EC 2.4.2.1). Catalysed by purine/pyrimidine-nucleoside phosphorylase: BSY238_2964.
* L-Asparagine <=> L-Aspartate. L-Asparagine + H2O <=> L-Aspartate + Ammonia (R00485, EC 3.5.1.1). Catalysed by L-asparaginase: BSY238_1679.
* Sulfate <=> Adenylyl sulfate. ATP + Sulfate <=> Diphosphate + Adenylyl sulfate (R00529, EC 2.7.7.4). Catalysed by bifunctional enzyme CysN/CysC: cysN (BSY238_3063), cysC (BSY238_406); sulfate adenylyltransferase subunit 2: cysD (BSY238_3062), cysD (BSY238_407).
* L-Asparagine <=> L-Aspartate. ATP + L-Aspartate + L-Glutamine + H2O <=> AMP + Diphosphate + L-Asparagine + L-Glutamate (R00578, EC 6.3.5.4). Catalysed by asparagine synthase (glutamine-hydrolysing): BSY238_1069, BSY238_1071, asnB (BSY238_1088), asnB (BSY238_1989).
* 5-Phosphoribosylamine <=> 5-Phospho-alpha-D-ribose 1-diphosphate. 5-Phosphoribosylamine + Diphosphate + L-Glutamate <=> L-Glutamine + 5-Phospho-alpha-D-ribose 1-diphosphate + H2O (R01072, EC 2.4.2.14). Catalysed by amidophosphoribosyltransferase: purF (BSY238_722).
* L-Leucine <=> 4-Methyl-2-oxopentanoate. L-Leucine + 2-Oxoglutarate <=> 4-Methyl-2-oxopentanoate + L-Glutamate (R01090, EC 2.6.1.42). Catalysed by branched-chain amino acid aminotransferase: ilvE.
* Apo-[acyl-carrier protein] <=> Acyl-carrier protein. CoA + Apo-[acyl-carrier protein] <=> Adenosine 3',5'-bisphosphate + Acyl-carrier protein (R01625, EC 2.7.8.7). Catalysed by holo-[acyl-carrier protein] synthase: acpS (BSY238_3436).
* (S)-3-Hydroxybutanoyl-CoA <=> Acetoacetyl-CoA. (S)-3-Hydroxybutanoyl-CoA + NAD+ <=> Acetoacetyl-CoA + NADH + H+ (R01975, EC 1.1.1.35). Catalysed by 3-hydroxyacyl-CoA dehydrogenase / enoyl-CoA hydratase / 3-hydroxybutyryl-CoA epimerase: BSY238_2421.
* N-Acetylornithine <=> N-Acetyl-L-glutamate 5-semialdehyde. N-Acetylornithine + 2-Oxoglutarate <=> N-Acetyl-L-glutamate 5-semialdehyde + L-Glutamate (R02283, EC 2.6.1.11). Catalysed by acetylornithine/N-succinyldiaminopimelate aminotransferase: argD (BSY238_2961).
* (S)-3-Hydroxybutanoyl-CoA <=> Crotonoyl-CoA. (S)-3-Hydroxybutanoyl-CoA <=> Crotonoyl-CoA + H2O (R03026, EC 4.2.1.17). Catalysed by 3-hydroxyacyl-CoA dehydrogenase / enoyl-CoA hydratase / 3-hydroxybutyryl-CoA epimerase: BSY238_2421.
* 5-Phosphoribosylamine <=> 5'-Phosphoribosylglycinamide. ATP + 5-Phosphoribosylamine + Glycine <=> ADP + Orthophosphate + 5'-Phosphoribosylglycinamide (R04144, EC 6.3.4.13). Catalysed by phosphoribosylamine---glycine ligase: purD (BSY238_2771).
* 5'-Phosphoribosylglycinamide <=> 5'-Phosphoribosyl-N-formylglycinamide. 10-Formyltetrahydrofolate + 5'-Phosphoribosylglycinamide <=> Tetrahydrofolate + 5'-Phosphoribosyl-N-formylglycinamide (R04325, EC 2.1.2.2). Catalysed by phosphoribosylglycinamide formyltransferase 1: purN (BSY238_2637).
* 5'-Phosphoribosyl-N-formylglycinamide <=> 2-(Formamido)-N1-(5'-phosphoribosyl)acetamidine. ATP + 5'-Phosphoribosyl-N-formylglycinamide + L-Glutamine + H2O <=> ADP + Orthophosphate + 2-(Formamido)-N1-(5'-phosphoribosyl)acetamidine + L-Glutamate (R04463, EC 6.3.5.3). Catalysed by phosphoribosylformylglycinamidine synthase: purL (BSY238_3447).
* 2-(Formamido)-N1-(5'-phosphoribosyl)acetamidine <=> Aminoimidazole ribotide. ATP + 2-(Formamido)-N1-(5'-phosphoribosyl)acetamidine <=> ADP + Orthophosphate + Aminoimidazole ribotide (R04208, EC 6.3.3.1). Catalysed by phosphoribosylformylglycinamidine cyclo-ligase: purM (BSY238_525).
* Aminoimidazole ribotide <=> 5-Carboxyamino-1-(5-phospho-D-ribosyl)imidazole. ATP + Aminoimidazole ribotide + HCO3- <=> ADP + Orthophosphate + 5-Carboxyamino-1-(5-phospho-D-ribosyl)imidazole (R07404, EC 6.3.4.18). Catalysed by 5-(carboxyamino)imidazole ribonucleotide synthase: purK (BSY238_3058).
* 5-Carboxyamino-1-(5-phospho-D-ribosyl)imidazole <=> 1-(5-Phospho-D-ribosyl)-5-amino-4-imidazolecarboxylate (R07405, EC 5.4.99.18). Catalysed by 5-(carboxyamino)imidazole ribonucleotide mutase: purE (BSY238_3057).
* 1-(5-Phospho-D-ribosyl)-5-amino-4-imidazolecarboxylate <=> 1-(5'-Phosphoribosyl)-5-amino-4-(N-succinocarboxamide)-imidazole. ATP + 1-(5-Phospho-D-ribosyl)-5-amino-4-imidazolecarboxylate + L-Aspartate <=> ADP + Orthophosphate + 1-(5'-Phosphoribosyl)-5-amino-4-(N-succinocarboxamide)-imidazole (R04591, EC 6.3.2.6). Catalysed by phosphoribosylaminoimidazole-succinocarboxamide synthase: purC (BSY238_1266).
* 1-(5'-Phosphoribosyl)-5-amino-4-(N-succinocarboxamide)-imidazole <=> 1-(5'-Phosphoribosyl)-5-amino-4-imidazolecarboxamide. 1-(5'-Phosphoribosyl)-5-amino-4-(N-succinocarboxamide)-imidazole <=> Fumarate + 1-(5'-Phosphoribosyl)-5-amino-4-imidazolecarboxamide (R04559, EC 4.3.2.2). Catalysed by adenylosuccinate lyase: purB (BSY238_919).
* 1-(5'-Phosphoribosyl)-5-amino-4-imidazolecarboxamide <=> 1-(5'-Phosphoribosyl)-5-formamido-4-imidazolecarboxamide. 10-Formyltetrahydrofolate + 1-(5'-Phosphoribosyl)-5-amino-4-imidazolecarboxamide <=> Tetrahydrofolate + 1-(5'-Phosphoribosyl)-5-formamido-4-imidazolecarboxamide (R04560, EC 2.1.2.3). Catalysed by phosphoribosylaminoimidazolecarboxamide formyltransferase / IMP cyclohydrolase: purH.
* (2S,3S)-3-Hydroxy-2-methylbutanoyl-CoA <=> 2-Methylacetoacetyl-CoA. (2S,3S)-3-Hydroxy-2-methylbutanoyl-CoA + NAD+ <=> 2-Methylacetoacetyl-CoA + NADH + H+ (R04203, EC 1.1.1.35). Catalysed by 3-hydroxyacyl-CoA dehydrogenase / enoyl-CoA hydratase / 3-hydroxybutyryl-CoA epimerase: BSY238_2421.
* (2S,3S)-3-Hydroxy-2-methylbutanoyl-CoA <=> 2-Methylbut-2-enoyl-CoA. (2S,3S)-3-Hydroxy-2-methylbutanoyl-CoA <=> 2-Methylbut-2-enoyl-CoA + H2O (R04204, EC 4.2.1.17). Catalysed by 3-hydroxyacyl-CoA dehydrogenase / enoyl-CoA hydratase / 3-hydroxybutyryl-CoA epimerase: BSY238_2421.
* 2-Octaprenyl-6-methoxy-1,4-benzoquinone <=> 2-Octaprenyl-3-methyl-6-methoxy-1,4-benzoquinone. 2-Octaprenyl-6-methoxy-1,4-benzoquinone + S-Adenosyl-L-methionine <=> 2-Octaprenyl-3-methyl-6-methoxy-1,4-benzoquinone + S-Adenosyl-L-homocysteine (R04990). Catalysed by demethylmenaquinone methyltransferase / 2-methoxy-6-polyprenyl-1,4-benzoquinol methylase: BSY238_1739.
* Ethanol <=> Acetaldehyde. Ethanol + 2 Ferricytochrome c <=> 2 Ferrocytochrome c + Acetaldehyde + 2 H+ (R05198, EC 1.1.2.8). Catalysed by alcohol dehydrogenase (cytochrome c): BSY238_1339, BSY238_1347, BSY238_1798, BSY238_3265, BSY238_622.
* 2-Octaprenyl-3-methyl-5-hydroxy-6-methoxy-1,4-benzoquinone <=> Ubiquinone-8. 2-Octaprenyl-3-methyl-5-hydroxy-6-methoxy-1,4-benzoquinone + S-Adenosyl-L-methionine <=> Ubiquinone-8 + S-Adenosyl-L-homocysteine (R05614, EC 2.1.1.64). Catalysed by 2-polyprenyl-6-hydroxyphenyl methylase / 3-demethylubiquinone-9 3-methyltransferase: ubiG.
* Protochlorophyllide <=> Divinylprotochlorophyllide. Divinylprotochlorophyllide + 2 H+ <=> Protochlorophyllide (R06271). Catalysed by divinyl protochlorophyllide a 8-vinyl-reductase: bchJ (BSY238_975).
* Chlorophyllide <=> Protochlorophyllide. Chlorophyllide + Oxidized ferredoxin + 2 ADP + 2 Orthophosphate <=> Protochlorophyllide + Reduced ferredoxin + 2 ATP + 2 H2O (R06282, EC 1.3.7.7). Catalysed by light-independent protochlorophyllide reductase subunit L: bchL (BSY238_2464); light-independent protochlorophyllide reductase subunit N: bchN (BSY238_2467); light-independent protochlorophyllide reductase subunit B: bchB (BSY238_2466).
* Chlorophyllide <=> Chlorophyll a. Chlorophyllide + Phytyl diphosphate <=> Chlorophyll a + Diphosphate (R06284, EC 2.5.1.62). Catalysed by chlorophyll/bacteriochlorophyll a synthase: bchG (BSY238_2471).
* Chlorophyllide b <=> Chlorophyll b. Chlorophyllide b + Phytyl diphosphate <=> Chlorophyll b + Diphosphate (R09067, EC 2.5.1.62). Catalysed by chlorophyll/bacteriochlorophyll a synthase: bchG.
* Chlorophyllide <=> 3-Vinylbacteriochlorophyllide a. Chlorophyllide + 2 Reduced ferredoxin + ATP + H2O + 2 H+ <=> 3-Vinylbacteriochlorophyllide a + 2 Oxidized ferredoxin + ADP + Orthophosphate (R09053, EC 1.3.7.15). Catalysed by 3,8-divinyl chlorophyllide a/chlorophyllide a reductase subunit X: BSY238_2448; 3,8-divinyl chlorophyllide a/chlorophyllide a reductase subunit Y: bchY (BSY238_2449); 3,8-divinyl chlorophyllide a/chlorophyllide a reductase subunit Z: bchZ (BSY238_2450).
* 3-Vinylbacteriochlorophyllide a <=> 3-Hydroxyethylbacteriochlorophyllide a. 3-Vinylbacteriochlorophyllide a + H2O <=> 3-Hydroxyethylbacteriochlorophyllide a (R09054, EC 4.2.1.165). Catalysed by 3-vinyl bacteriochlorophyllide hydratase: bchF (BSY238_2468).
* 3-Hydroxyethylbacteriochlorophyllide a <=> Bacteriochlorophyllide a. 3-Hydroxyethylbacteriochlorophyllide a + NAD+ <=> Bacteriochlorophyllide a + NADH + H+ (R09055, EC 1.1.1.396). Catalysed by bacteriochlorophyllide a dehydrogenase: bchC (BSY238_2447).
* Bacteriochlorophyllide a <=> Geranylgeranyl bacteriochlorophyllide a. Geranylgeranyl diphosphate + Bacteriochlorophyllide a <=> Geranylgeranyl bacteriochlorophyllide a + Diphosphate (R11514, EC 2.5.1.133). Catalysed by chlorophyll/bacteriochlorophyll a synthase: bchG.
* Chlorophyllide <=> 3-Hydroxyethylchlorophyllide a. Chlorophyllide + H2O <=> 3-Hydroxyethylchlorophyllide a (R09059, EC 4.2.1.165). Catalysed by 3-vinyl bacteriochlorophyllide hydratase: bchF.
* 3-Hydroxyethylchlorophyllide a <=> 3-Hydroxyethylbacteriochlorophyllide a. 3-Hydroxyethylchlorophyllide a + 2 Reduced ferredoxin + ATP + H2O + 2 H+ <=> 3-Hydroxyethylbacteriochlorophyllide a + 2 Oxidized ferredoxin + ADP + Orthophosphate (R09060, EC 1.3.7.15). Catalysed by 3,8-divinyl chlorophyllide a/chlorophyllide a reductase subunit X: BSY238_2448; 3,8-divinyl chlorophyllide a/chlorophyllide a reductase subunit Y: bchY; 3,8-divinyl chlorophyllide a/chlorophyllide a reductase subunit Z: bchZ.
* dTDP-6-deoxy-beta-L-talose <=> dTDP-L-rhamnose (R10279, EC 5.1.3.25). Catalysed by dTDP-L-rhamnose 4-epimerase: BSY238_1106.
* Bacteriochlorophyll a <=> Geranylgeranyl bacteriochlorophyllide a. Bacteriochlorophyll a + 3 NADP+ <=> Geranylgeranyl bacteriochlorophyllide a + 3 NADPH + 3 H+ (R11226, EC 1.3.1.111). Catalysed by geranylgeranyl diphosphate/geranylgeranyl-bacteriochlorophyllide a reductase: BSY238_2473.
* UDP-glucose <=> D-Glucose 1-phosphate. UTP + D-Glucose 1-phosphate <=> Diphosphate + UDP-glucose (R00289, EC 2.7.7.9). Catalysed by UTP--glucose-1-phosphate uridylyltransferase: galU (BSY238_190).
* D-Fructose <=> D-Fructose 6-phosphate. ATP + D-Fructose <=> ADP + D-Fructose 6-phosphate (R00760, EC 2.7.1.4). Catalysed by fructokinase: BSY238_1787.
* Prephytoene diphosphate <=> all-trans-Phytoene + Diphosphate (R07270, EC 2.5.1.32). Catalysed by 15-cis-phytoene synthase: BSY238_2441, hpnD.
* Enzyme N6-(dihydrolipoyl)lysine + NAD+ <=> Enzyme N6-(lipoyl)lysine + NADH + H+ (R07618, EC 1.8.1.4). Catalysed by dihydrolipoyl dehydrogenase: BSY238_2342, lpdA.

## Other genes on the map
* BSY238_594: PEP-utilizing enzyme, mobile domain protein [K01006; EC 2.7.9.1]
* plsX (BSY238_3416): fatty acid/phospholipid synthesis protein PlsX [K03621; EC 2.3.1.274]

## Modules complete in this genome
* Valine/isoleucine biosynthesis, pyruvate => valine / 2-oxobutanoate => isoleucine (M00019)
* Shikimate pathway, phosphoenolpyruvate + erythrose-4P => chorismate (M00022)
* Tryptophan biosynthesis, chorismate => tryptophan (M00023)
* Phenylalanine biosynthesis, chorismate => phenylpyruvate => phenylalanine (M00024)
* Histidine biosynthesis, PRPP => histidine (M00026)
* Glyoxylate cycle (M00012)
* Ubiquinone biosynthesis, prokaryotes, chorismate (+ polyprenyl-PP) => ubiquinol (M00117)
* Pantothenate biosynthesis, valine/L-aspartate => pantothenate (M00119)
* Threonine biosynthesis, aspartate => homoserine => threonine (M00018)
* Heme biosynthesis, plants and bacteria, glutamate => heme (M00121)
* Lycopene biosynthesis, geranylgeranyl-PP => lycopene (M00097)
* Leucine biosynthesis, 2-oxoisovalerate => 2-oxoisocaproate (M00432)
* dTDP-L-Rha biosynthesis, Glc-1P => dTDP-L-Rha (M00793)
* Spirilloxanthin biosynthesis, bacteria, lycopene => spirilloxanthin (M01039)
